AGORA2 Bifidobacterium pullorum DSM 20433, a genome-scale metabolic model of Bifidobacterium pullorum DSM 20433: subsystems with one or two reactions

Aminobenzoate degradation
- 4-nitrophenyl phosphate(2-) + H2O → H+ + phosphate + 4-Hydroxynitrobenzene, p-Nitrophenol in the cytosol. 4-Nitrophenyl phosphate phosphohydrolase (EC 3.1.3.1, 3.1.3.2, 3.1.3.41), encoded by OU11_RS03410.

Methane metabolism
- D-arabino-6-Phospho-hex-3-ulose ⇌ D-Fructose 6-phosphate in the cytosol. 6-phospho-3-hexuloisomerase (EC 5.3.1.27), encoded by OU11_RS08135.

Phosphonate and phosphinate metabolism
- (2-Aminoethyl)phosphonate + Pyruvate → L-alanine + Phosphonoacetaldehyde in the cytosol. 2 aminoethylphosphonate pyruvate transaminase (EC 2.6.1.37), encoded by OU11_RS01100.

Glutathione metabolism
- L-cysteinylglycine + H2O → L-cysteine + Glycine in the cytosol. Alanyl Aminopeptidase (Cys-Gly) (EC 3.4.11.1, 3.4.11.2, 3.4.11.23, 3.4.13.-, 3.4.13.18), encoded by OU11_RS08370 or OU11_RS04990.
- L-cysteinylglycine + L-glutamate → Reduced glutathione + H2O in the cytosol. Gamma-glutamyltransferase (EC 2.3.2.2), no gene assigned.

Biotin metabolism
- Holocarboxylase (biotin covalent bound to Lys residue of apoC) + ATP + Bicarbonate → ADP + Carboxybiotin-carboxyl-carrier protein + H+ + phosphate in the cytosol. biotin-carboxyl-carrier-protein:carbon-dioxide ligase (ADP-forming), encoded by OU11_RS02470 and unknown gene and OU11_RS02470 and unknown gene.

Benzoate degradation
- 2-Carboxy-2,5-dihydro-5-oxofuran-2-acetate + H+ → 5-Oxo-4,5-dihydrofuran-2-acetate + CO2 in the cytosol. 4-carboxymuconolactone decarboxylase (EC 4.1.1.44), encoded by OU11_RS01690 or OU11_RS05435.

Heme synthesis
- Coproporphyrinogen III + 2 H+ + O2 → 2 CO2 + 2 H2O + Protoporphyrinogen IX in the cytosol. Coproporphyrinogen Oxidase (O2 Required) (EC 1.3.3.3), encoded by OU11_RS03875.

Lipopolysaccharide biosynthesis
- phosphate + Sucrose ⇌ D-Fructose + D-Glucose 1-phosphate in the cytosol. Glucosyltransferase IV, reversible (EC 2.4.1.-), encoded by OU11_RS08255 or OU11_RS07860.

tRNA Charging
- ATP + L-glutamate + tRNA (Glu) → AMP + L-Glutamyl-tRNA(Glu) + Diphosphate in the cytosol. Glutamyl-tRNA synthetase (EC 6.1.1.17), encoded by OU11_RS02925.

Miscellaneous
- CO2 + H2O ⇌ H+ + Bicarbonate in the cytosol. Carboxylic Acid Dissociation (EC 4.2.1.1), encoded by OU11_RS08075.

Aminophosphonate metabolism
- H2O + Phosphonoacetaldehyde → Acetaldehyde + phosphate in the cytosol. phosphonoacetaldehyde hydrolase (EC 3.11.1.1), encoded by OU11_RS01105.

Oxidative phosphorylation
- H2O + Diphosphate → H+ + 2 phosphate in the cytosol. Inorganic Diphosphatase (EC 3.6.1.1), encoded by OU11_RS06210.

Lipoate metabolism
- ATP + Lipoate ⇌ lipoyl-AMP(1-) + Diphosphate in the cytosol. RE1944 (EC 2.3.1.65), encoded by OU11_RS05135.

Nucleotide sugar metabolism
- dTDP-glucose(2-) → dTDP-4-dehydro-6-deoxy-alpha-D-glucose(2-) + H2O in the cytosol. DTDPglucose 4, 6-Dehydratase (EC 4.2.1.46), encoded by OU11_RS06395 or OU11_RS01770.

ROS detoxification
- Hydrogen peroxide + Reduced thioredoxin → 2 H2O + Oxidized thioredoxin in the cytosol. hydrogen peroxide reductase (thioredoxin) (EC 1.11.1.7), encoded by OU11_RS05180.

Sulfur metabolism
- H+ + NADPH + Oxidized thioredoxin ⇌ NADP+ + Reduced thioredoxin in the cytosol. Thioredoxin reductase (EC 1.8.1.9), encoded by OU11_RS06880.